Organism: Homo sapiens
Category: Metabolic

Description:
A triglyceride (TG, triacylglycerol, TAG, or triacylglyceride) is an ester derived from glycerol and three fatty acids. Triglycerides are the main constituents of body fat in humans and other animals, as well as vegetable fat. They are also present in the blood to enable the bidirectional transference of adipose fat and blood glucose from the liver, and are a major component of human skin oils. (Wikipedia) De novo biosynthesis of triglycerides is also known as the phosphatidic acid pathway, and it is mainly associated with the liver and adipose tissue. All membrane-localized enzymes are coloured dark green in the image. First, dihydroxyacetone phosphate (or glycerone phosphate) from glycolysis is used by the cytosolic enzyme glycerol-3-phosphate dehydrogenase [NAD(+)] to synthesize sn-glycerol 3-phosphate. Second, the mitochondrial outer membrane enzyme glycerol-3-phosphate acyltransferase esterifies an acyl-group to the sn-1 position of sn-glycerol 3-phosphate to form 1-acyl-sn-glycerol 3-phosphate (lysophosphatidic acid or LPA). The next three steps are localized to the endoplasmic reticulum membrane. The enzyme 1-acyl-sn-glycerol-3-phosphate acyltransferase converts LPA into phosphatidic acid (1,2-diacyl-sn-glycerol 3-phosphate) by esterifying an acyl-group to the sn-2 position of the glycerol backbone. Next, magnesium-dependent phosphatidate phosphatase catalyzes the conversion of phosphatidic acid into diacylglycerol. Last, the enzyme diacylglycerol O-acyltransferase synthesizes triacylglycerol from diacylglycerol and a fatty acyl-CoA.

Reactions and transport:
1. NADH + Dihydroxyacetone phosphate + Hydrogen Ion => NAD + Glycerol 3-phosphate; catalysed by Glycerol-3-phosphate dehydrogenase [NAD(+)], cytoplasmic (GPD1)
2. Eicosanoyl-CoA + Glycerol 3-phosphate => Coenzyme A + LPA(20:0/0:0); catalysed by Glycerol-3-phosphate acyltransferase 1, mitochondrial (GPAM)
3. LPA(20:0/0:0) + Lauroyl-CoA => Coenzyme A + PA(20:0/12:0); catalysed by 1-acyl-sn-glycerol-3-phosphate acyltransferase alpha (AGPAT1)
4. Water + PA(20:0/12:0) => DG(20:0/12:0/0:0) + Phosphate; catalysed by Phosphatidate phosphatase LPIN1 (LPIN1)
5. DG(20:0/12:0/0:0) + Octanoyl-CoA => Coenzyme A + TG(20:0/12:0/8:0); catalysed by Diacylglycerol O-acyltransferase 1 (DGAT1)

Linked pathways:
Glycolysis via Dihydroxyacetone phosphate

Proteins:
Glycerol-3-phosphate acyltransferase 1, mitochondrial (GPAM, Q9HCL2); Glycerol-3-phosphate dehydrogenase [NAD(+)], cytoplasmic (GPD1, P21695); 1-acyl-sn-glycerol-3-phosphate acyltransferase alpha (AGPAT1, Q99943); Diacylglycerol O-acyltransferase 1 (DGAT1, O75907); Phosphatidate phosphatase LPIN1 (LPIN1, Q14693)

Metabolites:
Coenzyme A; DG(20:0/12:0/0:0); Dihydroxyacetone phosphate; Eicosanoyl-CoA; Glycerol 3-phosphate; Hydrogen Ion; LPA(20:0/0:0); Lauroyl-CoA; NAD; NADH; Octanoyl-CoA; PA(20:0/12:0); Phosphate; TG(20:0/12:0/8:0); Water

References:
PMID 18238778, PMID 21873652, PMID 16214399, PMID 8944226, PMID 24549054, PMID 7772607, PMID 14702039, PMID 17974005

Pathway: De Novo Triacylglycerol Biosynthesis TG(20:0/12:0/8:0) (SMP0026164, PW027039)